Path2Models BMID000000141582: Reactions with no subsystem (part 1 of 6)
Organism: Polaromonas naphthalenivorans (strain CJ2)
806 reactions and 609 genes.

1. R05062 (MNXR15891_i), EC 1.1.2.8, 1.1.99.8
   prop-2-ynal + pyrroloquinoline quinol(3-) ⇌ prop-2-yn-1-ol + pyrroloquinoline quinone  (intracellular)
   Genes: Pnap_0726
   KEGG R05062

2. hydrogen:ferredoxin oxidoreductase (MNXR56779_i), EC 1.12.7.2, 1.12.99.-
   2 H(+) + reduced ferredoxin ⇌ oxidized ferredoxin + H2  (intracellular)
   Genes: Pnap_1955
   KEGG R00019

3. Ferredoxin:NADP+ oxidoreductase (MNXR2293_i), EC 1.18.1.2
   H(+) + 2 reduced ferredoxin + NADP(+) ⇌ 2 oxidized ferredoxin + NADPH  (intracellular)
   Genes: MetaCyc_GJ8X_2773_MONOMER
   KEGG R01195

4. plastocyanin:ferredoxin oxidoreductase (light-dependent) (MNXR61180_i), EC 1.97.1.12
   reduced ferredoxin + an oxidized plastocyanin ⇌ oxidized ferredoxin + hnu + a reduced plastocyanin  (intracellular)
   KEGG R09542

5. Alkanal,reduced-FMN:oxygen oxidoreductase (1-hydroxylating, luminescing) (MNXR59497_i), EC 1.14.14.3
   2 H(+) + H2O + hnu + flavin mononucleotide + fatty acid anion ⇌ FMNH2 + aldehyde + dioxygen  (intracellular)
   Genes: MetaCyc_GJ8X_554_MONOMER or MetaCyc_GJ8X_1467_MONOMER
   KEGG R03536

6. RCH2NH2:oxygen oxidoreductase(deaminating)(flavin-containing) (MNXR56686_i), EC 1.4.3.10, 1.4.3.12, 1.4.3.21, 1.4.3.22, 1.4.3.4, 1.4.3.5, 1.4.3.8
   H2O + dioxygen + an alkylamine ⇌ H(+) + NH4(+) + hydrogen peroxide + aldehyde  (intracellular)
   Genes: MetaCyc_GJ8X_1608_MONOMER
   KEGG R01853, R06133

7. alcohol:azurin oxidoreductase (MNXR37389_i), EC 1.1.9.1
   a primary alcohol + an oxidized azurin ⇌ aldehyde + a reduced azurin  (intracellular)
   Genes: MetaCyc_GJ8X_1229_MONOMER or MetaCyc_GJ8X_1249_MONOMER or MetaCyc_GJ8X_1310_MONOMER or MetaCyc_GJ8X_1440_MONOMER or MetaCyc_GJ8X_1874_MONOMER or MetaCyc_GJ8X_2104_MONOMER or MetaCyc_GJ8X_2168_MONOMER or MetaCyc_GJ8X_2334_MONOMER or MetaCyc_GJ8X_2616_MONOMER or MetaCyc_GJ8X_3279_MONOMER or MetaCyc_GJ8X_3907_MONOMER or MetaCyc_GJ8X_3964_MONOMER
   KEGG R09480

8. MNXR37386_i, EC 1.1.2.7
   2 an oxidized cytochrome cL + a primary alcohol ⇌ 2 a reduced cytochrome cL + aldehyde  (intracellular)
   Genes: MetaCyc_GJ8X_1229_MONOMER or MetaCyc_GJ8X_1249_MONOMER or MetaCyc_GJ8X_1310_MONOMER or MetaCyc_GJ8X_1440_MONOMER or MetaCyc_GJ8X_1874_MONOMER or MetaCyc_GJ8X_2104_MONOMER or MetaCyc_GJ8X_2168_MONOMER or MetaCyc_GJ8X_2334_MONOMER or MetaCyc_GJ8X_2616_MONOMER or MetaCyc_GJ8X_3279_MONOMER or MetaCyc_GJ8X_3907_MONOMER or MetaCyc_GJ8X_3964_MONOMER

9. MNXR37387_i, EC 1.1.2.8
   a primary alcohol + 2 an oxidized cytochrome c550 ⇌ aldehyde + 2 a reduced cytochrome c550  (intracellular)
   Genes: MetaCyc_GJ8X_1229_MONOMER or MetaCyc_GJ8X_1249_MONOMER or MetaCyc_GJ8X_1310_MONOMER or MetaCyc_GJ8X_1440_MONOMER or MetaCyc_GJ8X_1874_MONOMER or MetaCyc_GJ8X_2104_MONOMER or MetaCyc_GJ8X_2168_MONOMER or MetaCyc_GJ8X_2334_MONOMER or MetaCyc_GJ8X_2616_MONOMER or MetaCyc_GJ8X_3279_MONOMER or MetaCyc_GJ8X_3907_MONOMER or MetaCyc_GJ8X_3964_MONOMER

10. primary_alcohol:NADP+ oxidoreductase (MNXR14636_i), EC 1.1.1.2, 1.1.1.71
   H(+) + aldehyde + NADPH ⇌ NADP(+) + a primary alcohol  (intracellular)
   Genes: MetaCyc_GJ8X_1229_MONOMER or MetaCyc_GJ8X_1249_MONOMER or MetaCyc_GJ8X_1310_MONOMER or MetaCyc_GJ8X_1440_MONOMER or MetaCyc_GJ8X_1874_MONOMER or MetaCyc_GJ8X_2104_MONOMER or MetaCyc_GJ8X_2168_MONOMER or MetaCyc_GJ8X_2334_MONOMER or MetaCyc_GJ8X_2616_MONOMER or MetaCyc_GJ8X_3279_MONOMER or MetaCyc_GJ8X_3907_MONOMER or MetaCyc_GJ8X_3964_MONOMER
   KEGG R00625, R07328

11. MNXR62107_i, EC 1.8.1.-
   H2O + NAD(+) + a primary alcohol ⇌ H(+) + NADH(2-) + alkyl hydroperoxide  (intracellular)
   Genes: MetaCyc_GJ8X_2268_MONOMER or MetaCyc_GJ8X_2436_MONOMER

12. 2-Propyn-1-al:NAD+ oxidoreductase (MNXR15207_i), EC 1.2.1.3
   H2O + prop-2-ynal + NAD(+) ⇌ 2 H(+) + NADH(2-) + propynoate  (intracellular)
   Genes: Pnap_1598 or Pnap_1691 or Pnap_2664 or Pnap_3013
   KEGG R02940

13. pyruvate:NAD+ 2-oxidoreductase (CoA-acetylating) (MNXR4132_i), EC 1.2.1.-, 1.2.1.51, 1.2.4.1, 1.8.1.4, 2.3.1.12
   CoA + pyruvate + NAD(+) ⇌ NADH(2-) + CO(2) + acetyl-CoA(4-)  (intracellular)
   Genes: Pnap_1781 or Pnap_1782 or Pnap_1784 or Pnap_1858 or Pnap_4757 or MetaCyc_GJ8X_1810_MONOMER
   KEGG R00209

14. Acetyl-CoA:carbon-dioxide ligase (ADP-forming) (MNXR48676_i), EC 6.4.1.2
   acetyl-CoA(4-) + Carboxybiotin-carboxyl-carrier protein ⇌ malonyl-CoA(5-) + Holo-[carboxylase]  (intracellular)
   Genes: Pnap_2891 or Pnap_3048 or Pnap_3391 or Pnap_3392
   KEGG R04386

15. biotin-carboxyl-carrier-protein:carbon-dioxide ligase (ADP-forming) (MNXR48675_i), EC 6.3.4.14
   ATP + bicarbonate + Holo-[carboxylase] ⇌ Carboxybiotin-carboxyl-carrier protein + ADP + phosphate  (intracellular)
   Genes: Pnap_3391 or Pnap_2891 or Pnap_3048 or Pnap_3392
   KEGG R04385

16. MNXR63950_i, EC 2.3.1.16, 2.3.1.n11
   CoA + 3-oxo-5,6-dehydrosuberyl-CoA ⇌ acetyl-CoA(4-) + 2,3-dehydroadipyl-CoA  (intracellular)
   Genes: MetaCyc_GJ8X_2170_MONOMER

17. MNXR63951_i, EC 4.2.1.17
   H2O + 2,3-dehydroadipyl-CoA ⇌ 3-hydroxyadipyl-CoA  (intracellular)
   Genes: MetaCyc_GJ8X_1240_MONOMER or MetaCyc_GJ8X_2162_MONOMER or MetaCyc_GJ8X_2910_MONOMER or MetaCyc_GJ8X_2981_MONOMER or MetaCyc_GJ8X_3417_MONOMER or MetaCyc_GJ8X_480_MONOMER or MetaCyc_GJ8X_612_MONOMER or MetaCyc_GJ8X_1945_MONOMER or MetaCyc_GJ8X_2037_MONOMER or MetaCyc_GJ8X_2984_MONOMER or MetaCyc_GJ8X_3523_MONOMER or MetaCyc_GJ8X_3669_MONOMER

18. MNXR63203_i
   H(+) + 3-hydroxyadipyl-CoA ⇌ 3,6-lactone of 3-hydroxyadinyl-CoA + H2O  (intracellular)

19. MNXR55229_i
   3 H(+) + acetyl-CoA(4-) + 3-hydroxyadipyl-CoA ⇌ CoA + 2-[(1R,6S)-1,6-dihydroxycyclohexa-2,4-dien-1-yl]acetyl-coA + 2 H2O  (intracellular)
   Genes: MetaCyc_GJ8X_1240_MONOMER or MetaCyc_GJ8X_2162_MONOMER or MetaCyc_GJ8X_2910_MONOMER or MetaCyc_GJ8X_2981_MONOMER or MetaCyc_GJ8X_3417_MONOMER

20. MNXR63213_i, EC 2.3.1.174
   CoA + 3-oxoadipyl-CoA(5-) ⇌ acetyl-CoA(4-) + succinyl-CoA  (intracellular)
   Genes: MetaCyc_GJ8X_2170_MONOMER or MetaCyc_GJ8X_877_MONOMER

21. MNXR64196_i, EC 2.3.1.117
   H2O + (S)-2,3,4,5-tetrahydrodipicolinate(2-) + succinyl-CoA ⇌ CoA + L-2-succinylamino-6-oxoheptanedioate(3-)  (intracellular)
   Genes: MetaCyc_GJ8X_1840_MONOMER

22. MNXR64187_i, EC 6.2.1.5
   ADP + phosphate + succinyl-CoA ⇌ CoA + succinate(2-) + ATP  (intracellular)
   Genes: MetaCyc_GJ8X_4007_MONOMER or MetaCyc_GJ8X_4008_MONOMER

23. succinate:acceptor oxidoreductase (MNXR56677_i), EC 1.3.99.1
   AH2 + fumarate(2-) ⇌ succinate(2-) + an oxidized electron acceptor  (intracellular)
   Genes: Pnap_3032 or Pnap_3033 or Pnap_3034 or Pnap_3035 or MetaCyc_GJ8X_2747_MONOMER or MetaCyc_GJ8X_3078_MONOMER or MetaCyc_GJ8X_3079_MONOMER or MetaCyc_GJ8X_3080_MONOMER
   KEGG R00412

24. MNXR63289_i
   H(+) + 2-acetyllactate + an oxidized electron acceptor ⇌ CO(2) + butane-2,3-dione + AH2  (intracellular)

25. MNXR62255_i
   2 H(+) + ascorbate + an oxidized electron acceptor ⇌ AH2 + Ascorbate radical  (intracellular)

26. D-amino-acid:(acceptor) oxidoreductase (deaminating) (MNXR60369_i), EC 1.4.99.1
   H2O + a D-amino acid + an oxidized electron acceptor ⇌ H(+) + NH4(+) + AH2 + a 2-oxocarboxylate  (intracellular)
   Genes: MetaCyc_GJ8X_94_MONOMER or MetaCyc_GJ8X_1784_MONOMER
   KEGG R07166

27. MNXR62680_i, EC 1.3.99.-
   AH2 + (2E)-3-[(3aS,4S,5R,7aS)-5-hydroxy-7a-methyl-1-oxo-octahydro-1H-inden-4-yl]prop-2-enoyl-CoA ⇌ 5-hydroxy-3-[(3aS,4S,5R,7aS)-7a-methyl-1,5-dioxo-octahydro-1H-inden-4-yl]propanoyl-CoA + an oxidized electron acceptor  (intracellular)
   Genes: MetaCyc_GJ8X_3271_MONOMER

28. MNXR22342_i, EC 1.1.1.145
   H(+) + NADPH + 3-[(3aS,4S,7aS)-7a-methyl-1,5-dioxo-octahydro-1H-inden-4-yl]propanoyl-CoA ⇌ 5-hydroxy-3-[(3aS,4S,5R,7aS)-7a-methyl-1,5-dioxo-octahydro-1H-inden-4-yl]propanoyl-CoA + NADP(+)  (intracellular)

29. MNXR20356_i, EC 1.18.1.2
   H(+) + an oxidized flavodoxin + NADPH ⇌ a reduced flavodoxin + NADP(+)  (intracellular)
   Genes: MetaCyc_GJ8X_2773_MONOMER

30. RXN-13837
   7-oxoheptanoyl-[acyl-carrier-protein]: + an oxidized flavodoxin + H2O ⇌ a pimelyl-[acp] + a reduced flavodoxin + H(+)  (intracellular)

31. MNXR21513_i, EC 3.1.1.85
   H(+) + a pimelyl-[acp] + methanol ⇌ a pimelyl-[acp] methyl ester + H2O  (intracellular)

32. MNXR21512_i, EC 1.3.1.10
   H(+) + an enoylpimelyl-[acp] methyl ester + NADPH ⇌ a pimelyl-[acp] methyl ester + NADP(+)  (intracellular)

33. benzoyl-CoA,NADPH:oxygen oxidoreductase (2,3-hydroxylating) (MNXR9020_i), EC 1.14.12.21
   H(+) + benzoyl-CoA + dioxygen + NADPH ⇌ 2,3-dihydroxy-2,3-dihydrobenzoyl-CoA(4-) + NADP(+)  (intracellular)
   Genes: MetaCyc_GJ8X_2983_MONOMER
   KEGG R09555

34. MNXR37353_i, EC 4.1.2.44
   H(+) + H2O + 2,3-dihydroxy-2,3-dihydrobenzoyl-CoA(4-) ⇌ formate + 3,4-dehydroadipyl-CoA semialdehyde  (intracellular)
   Genes: MetaCyc_GJ8X_2984_MONOMER

35. MNXR62274_i, EC 1.2.1.77
   H2O + NADP(+) + 3,4-dehydroadipyl-CoA semialdehyde ⇌ 2 H(+) + NADPH + cis-3,4-dehydroadipyl-CoA  (intracellular)
   Genes: MetaCyc_GJ8X_2987_MONOMER

36. MNXR63202_i
   2 H(+) + 2,3-didehydroadipoyl-CoA ⇌ cis-3,4-dehydroadipyl-CoA  (intracellular)

37. R09094 (MNXR55423_i)
   H(+) + formate ⇌ CO(2) + H2  (intracellular)
   Genes: Pnap_0834 or Pnap_0835 or Pnap_0837 or MetaCyc_GJ8X_1423_MONOMER
   KEGG R09094

38. 2-Oxoglutarate dehydrogenase complex (MNXR595_i), EC 1.2.1.52, 1.2.4.2, 1.8.1.4, 2.3.1.61
   CoA + 2-oxoglutarate + NAD(+) ⇌ NADH(2-) + CO(2) + succinyl-CoA(5-)  (intracellular)
   Genes: Pnap_1784 or Pnap_1856 or Pnap_1857 or Pnap_1858
   KEGG R08549

39. 2-oxoglutarate:[dihydrolipoyllysine-residue succinyltransferase]-lipoyllysine 2-oxidoreductase (decarboxylating, acceptor-succinylating) (MNXR48458_i), EC 1.2.4.2
   2 H(+) + 2-oxoglutarate + Enzyme N6-(lipoyl)lysine ⇌ CO(2) + [Dihydrolipoyllysine-residue succinyltransferase] S-succinyldihydrolipoyllysine  (intracellular)
   Genes: Pnap_1784 or Pnap_1856 or Pnap_1857 or Pnap_1858
   KEGG R01700

40. RXN-13158.c (MNXR5662_i), EC 1.1.1.85
   NAD(+) + (2R,3S)-3-isopropylmalate(2-) ⇌ NADH(2-) + CO(2) + 4-methyl-2-oxopentanoate  (intracellular)
   Genes: Pnap_3041 or MetaCyc_GJ8X_3087_MONOMER
   KEGG R10052

41. MNXR61836_i, EC 2.3.1.37
   H(+) + glycine + succinyl-CoA ⇌ CoA + CO(2) + 5-aminolevulinate  (intracellular)
   Genes: MetaCyc_GJ8X_4087_MONOMER

42. MNXR24112_i, EC 1.2.4.1
   H(+) + pyruvate + a [pyruvate dehydrogenase E2 protein] N6-lipoyl-L-lysine ⇌ CO(2) + a [pyruvate dehydrogenase E2 protein] N6-S-acetyldihydrolipoyl-L-lysine  (intracellular)
   Genes: MetaCyc_GJ8X_1809_MONOMER

43. MNXR62612_i
   Thiamine diphosphate + a [pyruvate dehydrogenase E2 protein] N6-S-acetyldihydrolipoyl-L-lysine ⇌ a [pyruvate dehydrogenase E2 protein] N6-lipoyl-L-lysine + 2-Hydroxyethyl-ThPP  (intracellular)
   Genes: MetaCyc_GJ8X_1809_MONOMER

44. MNXR24110_i, EC 1.8.1.4
   H(+) + NADH(2-) + a [pyruvate dehydrogenase E2 protein] N6-lipoyl-L-lysine ⇌ a [pyruvate dehydrogenase E2 protein] N6-dihydrolipoyl-L-lysine + NAD(+)  (intracellular)
   Genes: MetaCyc_GJ8X_1812_MONOMER

45. MNXR24111_i, EC 2.3.1.12
   CoA + a [pyruvate dehydrogenase E2 protein] N6-S-acetyldihydrolipoyl-L-lysine ⇌ a [pyruvate dehydrogenase E2 protein] N6-dihydrolipoyl-L-lysine + acetyl-CoA(4-)  (intracellular)

46. MNXR61852_i, EC 6.4.1.2
   H(+) + ADP + phosphate + malonyl-CoA ⇌ acetyl-CoA(4-) + ATP + bicarbonate  (intracellular)
   Genes: MetaCyc_GJ8X_2414_MONOMER or MetaCyc_GJ8X_2931_MONOMER or MetaCyc_GJ8X_3440_MONOMER or MetaCyc_GJ8X_3441_MONOMER

47. R07641 (MNXR1067_i), EC 6.3.4.16, 6.3.5.5
   2 H(+) + carbamoyl phosphate(2-) + 2 ADP + phosphate ⇌ NH4(+) + 2 ATP + bicarbonate  (intracellular)
   Genes: MetaCyc_GJ8X_482_MONOMER or MetaCyc_GJ8X_1803_MONOMER or MetaCyc_GJ8X_1802_MONOMER
   KEGG R07641

48. MNXR20175_i, EC 6.3.4.14
   H(+) + a carboxylated-biotinylated [BCCP dimer] + ADP + phosphate ⇌ ATP + bicarbonate + a biotinylated [BCCP dimer]  (intracellular)
   Genes: MetaCyc_GJ8X_36_MONOMER or MetaCyc_GJ8X_2414_MONOMER or MetaCyc_GJ8X_3440_MONOMER

49. MNXR62080_i, EC 6.4.1.3
   H(+) + ADP + phosphate + (S)-methylmalonyl-CoA ⇌ ATP + bicarbonate + propanoyl-CoA  (intracellular)
   Genes: MetaCyc_GJ8X_478_MONOMER

50. MNXR61460_i, EC 1.2.1.27
   H(+) + NADH(2-) + bicarbonate + propanoyl-CoA ⇌ CoA + H2O + 2-methyl-3-oxopropanoate + NAD(+)  (intracellular)
   Genes: MetaCyc_GJ8X_3856_MONOMER

51. L-Histidinol:NAD+ oxidoreductase (MNXR2968_i), EC 1.1.1.23
   3 H(+) + 2 NADH(2-) + L-histidine zwitterion ⇌ L-histidinol(1+) + H2O + 2 NAD(+)  (intracellular)
   Genes: Pnap_0696 or MetaCyc_GJ8X_703_MONOMER
   KEGG R01158

52. MNXR61938_i, EC 6.5.1.2
   DNA + NAD(+) + (deoxynucleotides)(m) ⇌ AMP + beta-nicotinamide D-ribonucleotide + (deoxynucleotides)(m)  (intracellular)
   Genes: MetaCyc_GJ8X_1844_MONOMER

53. MNXR61937_i, EC 6.5.1.1
   diphosphate(3-) + AMP + deoxyribonucleotide ⇌ deoxyribonucleotide + ATP + (deoxynucleotides)(m)  (intracellular)
   Genes: MetaCyc_GJ8X_2050_MONOMER

54. MNXR62462_i
   H(+) + NADH(2-) + 2-hydroxybenzoyl-CoA + dioxygen ⇌ gentisyl-CoA + H2O + NAD(+)  (intracellular)
   Genes: MetaCyc_GJ8X_3667_MONOMER

55. MNXR21686_i
   H(+) + CoA + 2,5-dihydroxybenzoate ⇌ gentisyl-CoA + H2O  (intracellular)

56. MNXR23091_i, EC 1.2.1.-
   2 H2O + L-1-piperideine-6-carboxylate + NAD(+) ⇌ H(+) + NADH(2-) + L-2-aminoadipate  (intracellular)
   Genes: MetaCyc_GJ8X_1618_MONOMER

57. MNXR22349_i
   NADH(2-) + H2O ⇌ (6R)-6beta-hydroxy-1,4,5,6-tetrahydronicotinamide adenine dinucleotide  (intracellular)

58. MNXR22348_i
   NADH(2-) + H2O ⇌ (6S)-6beta-hydroxy-1,4,5,6-tetrahydronicotinamide adenine dinucleotide  (intracellular)

59. RXN-13854
   NH4(+) + 2 H2O + 3 NAD(+) ⇌ nitrite + 3 NADH(2-) + 4 H(+)  (intracellular)
   Genes: MetaCyc_GJ8X_2462_MONOMER

60. MNXR62675_i, EC 1.2.1.-
   H(+) + NADH(2-) + propanoyl-CoA ⇌ CoA + NAD(+) + propanal  (intracellular)
   Genes: MetaCyc_GJ8X_4198_MONOMER

61. RXN-13872
   NAD(+) ⇌ cyclic ADP-ribose: C15H20N5O13P2 + nicotinamide  (intracellular)

62. RXN-13873
   cyclic ADP-ribose: C15H20N5O13P2 + H2O ⇌ ADP-D-ribose + H(+)  (intracellular)

63. MNXR19817_i, EC 3.2.2.24
   ADP-D-ribosyl-(dinitrogen reductase) ⇌ a dinitrogen reductase + ADP-D-ribose  (intracellular)
   Genes: MetaCyc_GJ8X_4898_MONOMER

64. RXN66-479
   phytenal: C20H38O + NAD(+) + H2O ⇌ phytenate: C20H37O2 + NADH(2-) + 2 H(+)  (intracellular)
   Genes: MetaCyc_GJ8X_3059_MONOMER

65. MNXR64144_i, EC 1.2.1.-
   H2O + fatty aldehyde + NAD(+) ⇌ 2 H(+) + NADH(2-) + a 2,3,4-saturated fatty acid  (intracellular)
   Genes: MetaCyc_GJ8X_3059_MONOMER

66. MNXR61858_i, EC 6.2.1.3
   diphosphate(3-) + AMP + a 2,3,4-saturated fatty acyl CoA ⇌ CoA + ATP + a 2,3,4-saturated fatty acid  (intracellular)
   Genes: MetaCyc_GJ8X_1865_MONOMER

67. MNXR24001_i, EC 1.2.1.3
   H2O + NAD(+) + 3-dimethylsulfoniopropionaldehyde ⇌ 2 H(+) + NADH(2-) + S,S-dimethyl-beta-propiothetin  (intracellular)
   Genes: MetaCyc_GJ8X_3059_MONOMER

68. MNXR22555_i, EC 1.2.1.3
   H2O + D-glyceraldehyde 3-phosphate + NAD(+) ⇌ 2 H(+) + NADH(2-) + 3-phospho-D-glycerate  (intracellular)
   Genes: MetaCyc_GJ8X_3059_MONOMER

69. MNXR61443_i, EC 1.1.1.178
   H(+) + NADH(2-) + 2-methylacetoacetyl-CoA(4-) ⇌ 2-methyl-3-hydroxybutyryl-CoA + NAD(+)  (intracellular)
   Genes: MetaCyc_GJ8X_1629_MONOMER

70. MNXR64201_i, EC 4.2.1.17
   H2O + 2-methylbut-2-enoyl-CoA ⇌ 2-methyl-3-hydroxybutyryl-CoA  (intracellular)
   Genes: MetaCyc_GJ8X_1240_MONOMER or MetaCyc_GJ8X_2162_MONOMER or MetaCyc_GJ8X_2910_MONOMER or MetaCyc_GJ8X_2981_MONOMER or MetaCyc_GJ8X_3417_MONOMER or MetaCyc_GJ8X_480_MONOMER or MetaCyc_GJ8X_612_MONOMER or MetaCyc_GJ8X_1945_MONOMER or MetaCyc_GJ8X_2037_MONOMER or MetaCyc_GJ8X_2984_MONOMER or MetaCyc_GJ8X_3523_MONOMER or MetaCyc_GJ8X_3669_MONOMER

71. MNXR37261_i, EC 1.14.13.83
   H2O + NAD(+) + precorrin-3B ⇌ H(+) + NADH(2-) + precorrin-3A(7-) + dioxygen  (intracellular)

72. (S)-3-methyl-2-oxopentanoate:NAD+ 2-oxidoreductase (CoA-methylbutanoylating) (MNXR32040_i), EC 1.2.1.-, 1.2.1.25
   CoA + (S)-3-methyl-2-oxovalerate + NAD(+) ⇌ NADH(2-) + CO(2) + 2-methylbutanoyl-CoA  (intracellular)
   Genes: MetaCyc_GJ8X_1887_MONOMER
   KEGG R03171

73. MNXR37192_i, EC 2.3.1.168
   2-methylbutanoyl-CoA + an [apo BCAA dehydrogenase E2 protein] N6-dihydrolipoyl-L-lysine ⇌ [lipoamide acyltransferase] N6-S-[2-methylbutanoyl]dihydrolipoyl-L-lysine + CoA  (intracellular)

74. MNXR20554_i, EC 1.2.4.4
   (S)-3-methyl-2-oxovalerate + an [apo BCAA dehydrogenase E2 protein] N6-lipoyl-L-lysine ⇌ [lipoamide acyltransferase] N6-S-[2-methylbutanoyl]dihydrolipoyl-L-lysine + CO(2)  (intracellular)

75. MNXR63219_i
   H(+) + a 2(R)-hydroperoxy fatty acid ⇌ CO(2) + H2O + fatty aldehyde  (intracellular)

76. MNXR63220_i, EC 1.2.1.3
   H2O + fatty aldehyde + NAD(+) ⇌ H(+) + NADH(2-) + fatty acid anion  (intracellular)
   Genes: MetaCyc_GJ8X_3059_MONOMER

77. Acyl phosphate phosphohydrolase (MNXR6741_i), EC 3.6.1.7
   H(+) + fatty acid anion + phosphate ⇌ acyl monophosphate + H2O  (intracellular)
   Genes: MetaCyc_GJ8X_4698_MONOMER
   KEGG R00539

78. Monocarboxylic acid amide amidohydrolase (MNXR35946_i), EC 3.5.1.4
   H2O + monocarboxylic acid amide ⇌ H(+) + NH4(+) + fatty acid anion  (intracellular)
   Genes: MetaCyc_GJ8X_4832_MONOMER or MetaCyc_GJ8X_35_MONOMER or MetaCyc_GJ8X_171_MONOMER or MetaCyc_GJ8X_1785_MONOMER
   KEGG R03909

79. Carboxylic-ester hydrolase (MNXR59173_i), EC 3.1.1.1
   H(+) + fatty acid anion + a primary alcohol ⇌ carboxylic ester + H2O  (intracellular)
   Genes: MetaCyc_GJ8X_1326_MONOMER or MetaCyc_GJ8X_1248_MONOMER
   KEGG R00630

80. aldehyde:NADP+ oxidoreductase (MNXR7114_i), EC 1.2.1.4, 1.2.1.5
   H2O + aldehyde + NADP(+) ⇌ 2 H(+) + NADPH + fatty acid anion  (intracellular)
   Genes: MetaCyc_GJ8X_4243_MONOMER or MetaCyc_GJ8X_160_MONOMER or MetaCyc_GJ8X_617_MONOMER or MetaCyc_GJ8X_1035_MONOMER or MetaCyc_GJ8X_1618_MONOMER or MetaCyc_GJ8X_1714_MONOMER or MetaCyc_GJ8X_2252_MONOMER or MetaCyc_GJ8X_2518_MONOMER or MetaCyc_GJ8X_2701_MONOMER or MetaCyc_GJ8X_2987_MONOMER or MetaCyc_GJ8X_3890_MONOMER
   KEGG R00634

81. aldehyde:ferredoxin oxidoreductase (MNXR57133_i), EC 1.2.7.5
   3 H(+) + 2 reduced ferredoxin + fatty acid anion ⇌ 2 oxidized ferredoxin + H2O + aldehyde  (intracellular)
   Genes: MetaCyc_GJ8X_49_MONOMER
   KEGG R07158

82. 3-(indol-3-yl)pyruvate:ferredoxin oxidoreductase (decarboxylating,CoA-indole-acetylating) (MNXR8401_i), EC 1.2.7.8
   CO(2) + reduced ferredoxin + indol-3-ylacetyl-CoA(4-) ⇌ CoA + oxidized ferredoxin + 3-(indol-3-yl)pyruvate  (intracellular)
   Genes: MetaCyc_GJ8X_3942_MONOMER
   KEGG R07161

83. MNXR57132_i, EC 1.2.7.4
   H(+) + CO(2) + reduced ferredoxin ⇌ oxidized ferredoxin + H2O + carbon monoxide  (intracellular)

84. MNXR61853_i, EC 2.3.1.169
   CoA + a [methyl-Co(III) corrinoid Fe-S protein] + carbon monoxide ⇌ acetyl-CoA(4-) + a [Co(I) corrinoid Fe-S protein]  (intracellular)

85. MNXR20546_i, EC 2.1.1.258
   5-methyltetrahydrofolate(2-) + a [Co(I) corrinoid Fe-S protein] ⇌ (6S)-5,6,7,8-tetrahydrofolate + a [methyl-Co(III) corrinoid Fe-S protein]  (intracellular)

86. MNXR20390_i, EC 2.1.2.10
   a [glycine-cleavage complex H protein] N6-aminomethyldihydrolipoyl-L-lysine + (6S)-5,6,7,8-tetrahydrofolate ⇌ a [glycine-cleavage complex H protein] N6-dihydrolipoyl-L-lysine + NH4(+) + (6R)-5,10-methylenetetrahydrofolate  (intracellular)
   Genes: MetaCyc_GJ8X_1977_MONOMER or MetaCyc_GJ8X_2720_MONOMER

87. MNXR23378_i, EC 1.8.1.4
   H(+) + NADH(2-) + a [glycine-cleavage complex H protein] N6-lipoyl-L-lysine ⇌ a [glycine-cleavage complex H protein] N6-dihydrolipoyl-L-lysine + NAD(+)  (intracellular)
   Genes: MetaCyc_GJ8X_1812_MONOMER

88. MNXR62414_i, EC 1.2.1.3
   2 H(+) + NADH(2-) + (2-trans-6-trans)-farnesoate ⇌ (2E,6E)-farnesal + H2O + NAD(+)  (intracellular)
   Genes: MetaCyc_GJ8X_3059_MONOMER

89. 4-(phosphonooxy)threonine:NAD oxidoreductase (MNXR16307_i), EC 1.1.1.262
   NADH(2-) + 3-ammonio-2-oxopropyl phosphate(1-) + CO(2) ⇌ 4-(phosphonooxy)-L-threonine + NAD(+)  (intracellular)
   Genes: MetaCyc_GJ8X_718_MONOMER
   KEGG R05837

90. MNXR20704_i, EC 1.2.1.3
   H2O + octanal + NAD(+) ⇌ 2 H(+) + NADH(2-) + octanoate  (intracellular)
   Genes: MetaCyc_GJ8X_4243_MONOMER or MetaCyc_GJ8X_160_MONOMER or MetaCyc_GJ8X_617_MONOMER or MetaCyc_GJ8X_1035_MONOMER or MetaCyc_GJ8X_1618_MONOMER or MetaCyc_GJ8X_1714_MONOMER or MetaCyc_GJ8X_2252_MONOMER or MetaCyc_GJ8X_2518_MONOMER or MetaCyc_GJ8X_2701_MONOMER or MetaCyc_GJ8X_2987_MONOMER or MetaCyc_GJ8X_3890_MONOMER or MetaCyc_GJ8X_3059_MONOMER

91. NADH:acceptor oxidoreductase (MNXR56309_i), EC 1.6.99.3, 1.6.99.5
   H(+) + NADH(2-) + an oxidized electron acceptor ⇌ AH2 + NAD(+)  (intracellular)
   Genes: MetaCyc_GJ8X_1448_MONOMER or MetaCyc_GJ8X_835_MONOMER or MetaCyc_GJ8X_1446_MONOMER or MetaCyc_GJ8X_1449_MONOMER or MetaCyc_GJ8X_1455_MONOMER or MetaCyc_GJ8X_1456_MONOMER or MetaCyc_GJ8X_1544_MONOMER or MetaCyc_GJ8X_1299_MONOMER or MetaCyc_GJ8X_1445_MONOMER
   KEGG R00281

92. formate:acceptor oxidoreductase (MNXR57340_i), EC 1.1.99.33
   H(+) + formate + an oxidized electron acceptor ⇌ CO(2) + AH2  (intracellular)
   Genes: MetaCyc_GJ8X_848_MONOMER
   KEGG R09481

93. NADPH:acceptor oxidoreductase (MNXR56260_i), EC 1.6.99.1, 1.6.99.6
   H(+) + NADPH + an oxidized electron acceptor ⇌ AH2 + NADP(+)  (intracellular)
   Genes: MetaCyc_GJ8X_802_MONOMER
   KEGG R00282

94. MNXR58323_i, EC 1.14.19.-, 1.14.19.6
   2 H2O + linoleate + an oxidized electron acceptor ⇌ AH2 + oleate + dioxygen  (intracellular)
   Genes: MetaCyc_GJ8X_3263_MONOMER

95. ammonia monooxygenase (MNXR61178_i), EC 1.14.99.39
   H2O + hydroxylamine + an oxidized electron acceptor ⇌ NH4(+) + AH2 + dioxygen  (intracellular)
   KEGG R09519

96. AMP,sulfite:acceptor oxidoreductase (adenosine-5'-phosphosulfate-forming) (MNXR56711_i), EC 1.8.99.2
   2 H(+) + AMP + HSO(3)(-) + an oxidized electron acceptor ⇌ AH2 + adenosine 5'-phosphosulfate  (intracellular)
   Genes: MetaCyc_GJ8X_2464_MONOMER
   KEGG R00860

97. MNXR62055_i, EC 1.14.-.-
   H2O + 3-demethylubiquinol-8 + an oxidized electron acceptor ⇌ 5-methoxy-2-methyl-3-octaprenylhydroquinone + AH2 + dioxygen  (intracellular)
   Genes: MetaCyc_GJ8X_3414_MONOMER

98. MNXR36762_i, EC 2.1.1.201
   H(+) + 5-methoxy-2-methyl-3-octaprenylhydroquinone + S-adenosyl-L-homocysteine ⇌ S-adenosyl-L-methionine + 6-methoxy-2-octaprenylhydroquinone  (intracellular)
   Genes: MetaCyc_GJ8X_790_MONOMER

99. MNXR36761_i, EC 1.14.13.-
   H2O + NADP(+) + 6-methoxy-2-octaprenylhydroquinone ⇌ H(+) + 2-methoxy-6-(all-trans-octaprenyl)phenol + dioxygen + NADPH  (intracellular)
   Genes: MetaCyc_GJ8X_3414_MONOMER

100. MNXR22215_i
   2 Fe(2+) + 2 dioxygen ⇌ 2 Fe(3+) + 2 superoxide  (intracellular)

101. MNXR62621_i
   H(+) + Fe(2+) + hydrogen peroxide ⇌ Fe(3+) + H2O + hydroxyl  (intracellular)

102. MNXR62372_i
   H(+) + 8-oxo-dGTP ⇌ dGTP(3-) + hydroxyl  (intracellular)

103. MNXR62371_i
   H(+) + 8-oxo-GTP ⇌ GTP + hydroxyl  (intracellular)

104. MNXR24366_i
   H2O + dGTP(3-) + an oxidized flavodoxin ⇌ a reduced flavodoxin + GTP  (intracellular)

105. RXN-13991
   a 7,8-dihydroxy-long-chain acyl-[acp]: + dioxygen + a reduced flavodoxin ⇌ 7-oxoheptanoyl-[acyl-carrier-protein]: + an n-alkanal + 2 H2O + an oxidized flavodoxin  (intracellular)

106. RXN-13834
   acyl-[acyl-carrier protein] + 2 a reduced flavodoxin + 3 dioxygen ⇌ a pimelyl-[acp] + an n-alkanal + 2 an oxidized flavodoxin + 3 H2O + H(+)  (intracellular)

107. MNXR37414_i, EC 2.3.1.47
   H(+) + a pimelyl-[acp] + L-alanine zwitterion ⇌ 8-amino-7-oxononanoic acid zwitterion + CO(2) + holo-[acyl-carrier protein]  (intracellular)
   Genes: MetaCyc_GJ8X_4087_MONOMER

108. MNXR38095_i, EC 2.3.1.129
   UDP-N-acetyl-alpha-D-glucosamine(2-) + an (3R)-3-hydroxymyristoyl-[acp] ⇌ UDP-3-O-[(3R)-3-hydroxytetradecanoyl]-N-acetyl-alpha-D-glucosamine + holo-[acyl-carrier protein]  (intracellular)
   Genes: MetaCyc_GJ8X_1798_MONOMER

109. acyl-ACP:1-acyl-sn-glycerol-3-phosphate 2-O-acyltransferase (MNXR61131_i), EC 2.3.1.51
   a 1,2-diacylglycerol-3-phosphate + holo-[acyl-carrier protein] ⇌ 1-acyl-sn-glycerol 3-phosphate + acyl-[acyl-carrier protein]  (intracellular)
   Genes: MetaCyc_GJ8X_3391_MONOMER
   KEGG R09381

110. MNXR63931_i, EC 2.3.1.51
   a 1,2-diacylglycerol-3-phosphate + holo-[acyl-carrier protein] ⇌ 1-acyl-sn-glycerol 3-phosphate + a 2,3,4-saturated fatty acyl-[acp]  (intracellular)

111. acyl-ACP:sn-glycerol-3-phosphate 1-O-acyltransferase (MNXR61130_i), EC 2.3.1.15
   sn-glycerol 3-phosphate(2-) + acyl-[acyl-carrier protein] ⇌ 1-acyl-sn-glycerol 3-phosphate + holo-[acyl-carrier protein]  (intracellular)
   Genes: MetaCyc_GJ8X_3123_MONOMER
   KEGG R09380

112. MNXR38007_i, EC 2.3.1.51
   1-palmitoyl-sn-glycerol 3-phosphate + a palmitoyl-[acp] ⇌ dipalmitoyl phosphatidate + holo-[acyl-carrier protein]  (intracellular)

113. MNXR38093_i, EC 2.3.1.191
   H(+) + UDP-2,3-bis(3-hydroxytetradecanoyl)-D-glucosamine(2-) + holo-[acyl-carrier protein] ⇌ UDP-3-O-[(3R)-3-hydroxytetradecanoyl]-D-glucosamine(1-) + an (3R)-3-hydroxymyristoyl-[acp]  (intracellular)
   Genes: MetaCyc_GJ8X_1796_MONOMER

114. MNXR23878_i, EC 1.1.1.100
   H(+) + NADPH + a 3-oxo-myristoyl-[acp] ⇌ NADP(+) + an (3R)-3-hydroxymyristoyl-[acp]  (intracellular)
   Genes: MetaCyc_GJ8X_2342_MONOMER or MetaCyc_GJ8X_3118_MONOMER

115. MNXR23879_i, EC 4.2.1.59
   H2O + a trans tetradec-2-enoyl-[acp] ⇌ an (3R)-3-hydroxymyristoyl-[acp]  (intracellular)
   Genes: MetaCyc_GJ8X_1797_MONOMER

116. MNXR3146_i, EC 1.1.1.86
   H(+) + (S)-2-hydroxy-2-ethyl-3-oxobutanoate + NADPH ⇌ (2R,3R)-2,3-dihydroxy-3-methylpentanoate + NADP(+)  (intracellular)
   Genes: MetaCyc_GJ8X_1742_MONOMER

117. MNXR37828_i, EC 1.14.13.-
   3 H(+) + NADP(+) + divinyl protochlorophyllide a ⇌ NADPH + 131-oxo-magnesium-protoporphyrin IX 13-monomethyl ester  (intracellular)

118. MNXR37827_i, EC 1.14.13.-
   3 H(+) + NADP(+) + 131-oxo-magnesium-protoporphyrin IX 13-monomethyl ester ⇌ NADPH + 131-hydroxy-magnesium-protoporphyrin IX 13-monomethyl ester  (intracellular)

119. MNXR52397_i, EC 1.14.13.-
   H2O + NADPH + magnesium-protoporphyrin IX 13-monomethyl ester ⇌ 3 H(+) + NADP(+) + 131-hydroxy-magnesium-protoporphyrin IX 13-monomethyl ester  (intracellular)

120. NADPH:quinone oxidoreductase (MNXR60400_i), EC 1.6.5.10, 1.6.5.2
   H(+) + a quinone + NADPH ⇌ a quinol + NADP(+)  (intracellular)
   Genes: MetaCyc_GJ8X_802_MONOMER
   KEGG R07359

121. MNXR62581_i, EC 1.6.5.2
   H(+) + plastoquinone-9 + NADPH ⇌ plastoquinol-9 + NADP(+)  (intracellular)

122. Plastoquinol:oxidized-plastocyanin oxidoreductase (MNXR60778_i), EC 1.10.9.1, 1.10.99.1
   2 H(+) + plastoquinol-9 + 2 an oxidized plastocyanin ⇌ 4 H(+) + plastoquinone-9 + 2 a reduced plastocyanin  (intracellular)
   KEGG R08409

123. MNXR26753_i, EC 1.10.3.9
   2 plastoquinol-9 + dioxygen ⇌ 2 plastoquinone-9 + 2 H2O + 4 hnu  (intracellular)
   Genes: MetaCyc_GJ8X_1444_MONOMER

124. MNXR63690_i, EC 1.3.1.84
   H(+) + NADPH + acryloyl-CoA(4-) ⇌ NADP(+) + propanoyl-CoA  (intracellular)
   Genes: MetaCyc_GJ8X_1832_MONOMER

125. MNXR62077_i, EC 6.2.1.17
   diphosphate(3-) + AMP + propanoyl-CoA ⇌ CoA + ATP + propionate  (intracellular)
   Genes: MetaCyc_GJ8X_1832_MONOMER

126. MNXR63654_i
   H(+) + CoA + ATP + NADPH + 3-hydroxypropanoate ⇌ diphosphate(3-) + AMP + H2O + NADP(+) + propanoyl-CoA  (intracellular)
   Genes: MetaCyc_GJ8X_1832_MONOMER